One subsystem of bin45.mdl (vicru93/Community-scale-metabolic-modelling-in-AD), a genome-scale metabolic model of an organism or community that the file does not name: 14 reactions and 11 genes.
The model file names no subsystems; reactions are grouped by the subsystem or pathway that their identifiers have in BiGG, VMH, KEGG or MetaCyc, so a group may be only a fragment of its pathway.

1. N-Succinyl-LL-2,6-diaminoheptanedioate amidohydrolase, EC 3.5.1.18
   H2O + N-Succinyl-L-2,6-diaminopimelate <=> Succinate + LL-2,6-Diaminopimelate  (cytosol)
   Genes: bin45_IDBA_re-assembly_contigs.fa_assembly.RAST.CDS.423 and bin45_IDBA_re-assembly_contigs.fa_assembly.RAST.CDS.423_mRNA

2. LL-2,6-diaminoheptanedioate:2-oxoglutarate aminotransferase, EC 2.6.1.83
   2-Oxoglutarate + LL-2,6-Diaminopimelate => H2O + L-Glutamate + H+ + tetrahydrodipicolinate  (cytosol)
   Genes: bin45_IDBA_re-assembly_contigs.fa_assembly.RAST.CDS.2283

3. Acetyl-L,L-diaminopimelate aminotransferase, EC 2.6.1.-
   L-Glutamate + L-2-Acetamido-6-oxopimelate => N-acetyl-LL-2,6-diaminopimelate + 2-Oxoglutarate  (cytosol)

4. N6-Acetyl-LL-2,6-diaminoheptanedioate amidohydrolase, EC 3.5.1.47
   H2O + N-acetyl-LL-2,6-diaminopimelate => Acetate + LL-2,6-Diaminopimelate  (cytosol)

5. LL-2,6-Diaminoheptanedioate 2-epimerase, EC 5.1.1.7
   LL-2,6-Diaminopimelate => meso-2,6-Diaminopimelate  (cytosol)

6. UDP-N-acetylmuramoyl-L-alanyl-D-glutamate:(L)-meso-2,6-diaminoheptanedioate gamma-ligase (ADP-forming), EC 6.3.2.13
   ATP + meso-2,6-Diaminopimelate + UDP-N-acetylmuramoyl-L-alanyl-D-glutamate => ADP + Phosphate + H+ + UDP-N-acetylmuramoyl-L-alanyl-D-gamma-glutamyl-meso-2-6-diaminopimelate  (cytosol)
   Genes: bin45_IDBA_re-assembly_contigs.fa_assembly.RAST.CDS.1403 and bin45_IDBA_re-assembly_contigs.fa_assembly.RAST.CDS.1403_mRNA

7. UDP-N-acetylmuramoyl-L-alanyl-D-glutamyl-meso-2,6-diaminoheptanedioate:D-alanyl-D-alanine ligase(ADP-forming), EC 6.3.2.10, 6.3.2.15
   ATP + Ala-Ala + UDP-N-acetylmuramoyl-L-alanyl-D-gamma-glutamyl-meso-2-6-diaminopimelate => ADP + Phosphate + H+ + UDP-N-acetylmuramoyl-L-alanyl-D-glutamyl-6-carboxy-L-lysyl-D-alanyl- D-alanine  (cytosol)

8. meso-2,6-diaminoheptanedioate carboxy-lyase (L-lysine-forming), EC 4.1.1.20
   H+ + meso-2,6-Diaminopimelate => CO2 + L-Lysine  (cytosol)

9. Acetyl-CoA:L-2,3,4,5-tetrahydrodipicolinate N2-acetyltransferase, EC 2.3.1.89
   H2O + Acetyl-CoA + tetrahydrodipicolinate => CoA + L-2-Acetamido-6-oxopimelate  (cytosol)
   Genes: bin45_IDBA_re-assembly_contigs.fa_assembly.RAST.CDS.1880 and bin45_IDBA_re-assembly_contigs.fa_assembly.RAST.CDS.1880_mRNA

10. 2,3,4,5-Tetrahydrodipicolinate:NADP+ oxidoreductase, EC 1.3.1.26
   NADP + tetrahydrodipicolinate <=> NADPH + H+ + Dihydrodipicolinate  (cytosol)
   Genes: bin45_IDBA_re-assembly_contigs.fa_assembly.RAST.CDS.1881 and bin45_IDBA_re-assembly_contigs.fa_assembly.RAST.CDS.1881_mRNA

11. 2,3,4,5-tetrahydrodipicolinate:NADP+ 4-oxidoreductase
   H2O + NADP + tetrahydrodipicolinate <=> NADPH + H+ + (2S,4S)-4-Hydroxy-2,3,4,5-tetrahydrodipicolinate  (cytosol)
   Genes: bin45_IDBA_re-assembly_contigs.fa_assembly.RAST.CDS.1881 and bin45_IDBA_re-assembly_contigs.fa_assembly.RAST.CDS.1881_mRNA

12. 2,3,4,5-tetrahydrodipicolinate:NAD+ 4-oxidoreductase, EC 1.17.1.8
   H2O + NAD + tetrahydrodipicolinate <=> NADH + H+ + (2S,4S)-4-Hydroxy-2,3,4,5-tetrahydrodipicolinate  (cytosol)
   Genes: bin45_IDBA_re-assembly_contigs.fa_assembly.RAST.CDS.1881 and bin45_IDBA_re-assembly_contigs.fa_assembly.RAST.CDS.1881_mRNA

13. L-aspartate-4-semialdehyde hydro-lyase [adding pyruvate and cyclizing; (2S,4S)-4-hydroxy-2,3,4,5-tetrahydrodipicolinate-forming], EC 4.3.3.7
   Pyruvate + L-Aspartate4-semialdehyde => H2O + H+ + (2S,4S)-4-Hydroxy-2,3,4,5-tetrahydrodipicolinate  (cytosol)
   Genes: bin45_IDBA_re-assembly_contigs.fa_assembly.RAST.CDS.1882 and bin45_IDBA_re-assembly_contigs.fa_assembly.RAST.CDS.1882_mRNA

14. rxn03012, EC 3.5.99.-
   L-2-Amino-6-oxopimelate => H2O + H+ + tetrahydrodipicolinate  (cytosol)

Genes: bin45_IDBA_re-assembly_contigs.fa_assembly.RAST.CDS.1880, bin45_IDBA_re-assembly_contigs.fa_assembly.RAST.CDS.1880_mRNA, bin45_IDBA_re-assembly_contigs.fa_assembly.RAST.CDS.1403, bin45_IDBA_re-assembly_contigs.fa_assembly.RAST.CDS.1403_mRNA, bin45_IDBA_re-assembly_contigs.fa_assembly.RAST.CDS.2283, bin45_IDBA_re-assembly_contigs.fa_assembly.RAST.CDS.1881, bin45_IDBA_re-assembly_contigs.fa_assembly.RAST.CDS.1881_mRNA, bin45_IDBA_re-assembly_contigs.fa_assembly.RAST.CDS.423, bin45_IDBA_re-assembly_contigs.fa_assembly.RAST.CDS.423_mRNA, bin45_IDBA_re-assembly_contigs.fa_assembly.RAST.CDS.1882, bin45_IDBA_re-assembly_contigs.fa_assembly.RAST.CDS.1882_mRNA

Subsystem: Lysine biosynthesis